tarmodel019D (hongzhonglu/AlphaGEM): NAD Metabolism
Organism: an organism or community that the file does not name
6 reactions and 4 genes.
The model file names no subsystems; reactions are grouped by the subsystem or pathway that their identifiers have in BiGG, VMH, KEGG or MetaCyc, so a group may be only a fragment of its pathway.

- Deamino-NAD+ + H2O -> AMP + 2 H+ + Nicotinate D-ribonucleotide in the cytosol. Deaminido NAD diphosphatase (EC 3.6.1.22), encoded by 3_3763.
- H2O + Nicotinate D-ribonucleotide -> nicotinate nucleoside + Phosphate in the cytosol. Nicotinate D-ribonucleotide phosphohydrolase (EC 3.1.3.5), encoded by 3_2914.
- H+ + Nicotinate + alpha-D-Ribose 1-phosphate <-> nicotinate nucleoside + Phosphate in the cytosol. Purine-nucleoside phosphorylase (EC 2.4.2.1), encoded by 3_1754.
- ATP + Deamino-NAD+ + L-Glutamine + H2O -> AMP + L-Glutamate + H+ + NAD+ + Diphosphate in the cytosol. NAD synthase (glutamine-hydrolysing) (EC 6.3.5.1), encoded by 3_4403.
- H+ + Nicotinamide + alpha-D-Ribose 1-phosphate <-> Phosphate + N-Ribosylnicotinamide in the cytosol. Purine-nucleoside phosphorylase (EC 2.4.2.1), encoded by 3_1754.
- Phosphate + N-Ribosylnicotinamide <-> H2O + NMN in the cytosol. Adenosine kinase (EC 3.1.3.5), encoded by 3_2914.

Genes: 3_3763, 3_4403, 3_2914, 3_1754